# Phosphatidylcholine Biosynthesis PC(18:1(11Z)/22:6(4Z,7Z,10Z,13Z,16Z,19Z)) (SMP0014416, PW015287)

Organism: Homo sapiens
Category: Metabolite Pathway / Metabolic

## Summary
Phosphatidylcholines (PC) are a class of phospholipids that incorporate a phosphocholine headgroup into a diacylglycerol backbone. They are the most abundant phospholipid in eukaryotic cell membranes and has both structural and signalling roles. In eukaryotes, there exist two phosphatidylcholine biosynthesis pathways: the Kennedy pathway and the methylation pathway. The Kennedy pathway begins with the direct phosphorylation of free choline into phosphocholine followed by conversion into CDP-choline and subsequently phosphatidylcholine. It is the major synthesis route in animals. The methylation pathway involves the 3 successive methylations of phosphatidylethanolamine to form phosphatidylcholine. The first reaction of the Kennedy pathway involves the cytosol-localized enzyme choline/ethanolamine kinase catalyzing the conversion of choline into phosphocholine. Second, choline-phosphate cytidylyltransferase, localized to the endoplasmic reticulum membrane, catalyzes the conversion of phosphocholine to CDP-choline. Last, choline/ethanolaminephosphotransferase catalyzes phosphatidylcholine biosynthesis from CDP-choline. It requires either magnesium or manganese ions as cofactors. A parallel Kennedy pathway forms phosphatidylethanolamine from ethanolamine - the only difference being a different enzyme, ethanolamine-phosphate cytidylyltransferase, catalyzing the second step. Phosphatidylethanolamine is also synthesized from phosphatidylserine in the mitochondrial membrane by phosphatidylserine decarboxylase. Phosphatidylethanolamine funnels into the methylation pathway in which phosphatidylethanolamine N-methyltransferase (PEMT) then catalyzes three sequential N-methylation steps to convert phosphatidylethanolamine to phosphatidylcholine. PEMT uses S-adenosyl-L-methionine as a methyl donor.

## Reactions
1. Ethanolamine + Adenosine triphosphate => Adenosine diphosphate + Hydrogen Ion + O-Phosphoethanolamine; catalyst: Choline kinase alpha (CHKA); EC 2.7.1.82
2. Cytidine triphosphate + O-Phosphoethanolamine => CDP-Ethanolamine + Pyrophosphate; catalyst: Ethanolamine-phosphate cytidylyltransferase (PCYT2); EC 2.7.7.14
3. CDP-Ethanolamine + DG(18:1(11Z)/22:6(4Z,7Z,10Z,13Z,16Z,19Z)/0:0) => Cytidine monophosphate + PE(18:1(11Z)/22:6(4Z,7Z,10Z,13Z,16Z,19Z)); catalyst: Choline/ethanolaminephosphotransferase 1 (CEPT1)
4. S-Adenosylmethionine + PE(18:1(11Z)/22:6(4Z,7Z,10Z,13Z,16Z,19Z)) => S-Adenosylhomocysteine + PE-NMe(18:1(11Z)/22:6(4Z,7Z,10Z,13Z,16Z,19Z)); catalyst: Phosphatidylethanolamine N-methyltransferase (PEMT)
5. PE-NMe(18:1(11Z)/22:6(4Z,7Z,10Z,13Z,16Z,19Z)) + S-Adenosylmethionine => PE-NMe2(18:1(11Z)/22:6(4Z,7Z,10Z,13Z,16Z,19Z)) + S-Adenosylhomocysteine; catalyst: Phosphatidylethanolamine N-methyltransferase (PEMT); EC 2.1.1.71
6. PE-NMe2(18:1(11Z)/22:6(4Z,7Z,10Z,13Z,16Z,19Z)) + S-Adenosylmethionine => S-Adenosylhomocysteine + PC(18:1(11Z)/22:6(4Z,7Z,10Z,13Z,16Z,19Z)); catalyst: Phosphatidylethanolamine N-methyltransferase (PEMT); EC 2.1.1.71
7. Choline + Adenosine triphosphate => Adenosine diphosphate + Phosphorylcholine; catalyst: Choline kinase alpha (CHKA)
8. Cytidine triphosphate + Phosphorylcholine => CDP-Choline + Pyrophosphate; catalyst: Choline-phosphate cytidylyltransferase A (PCYT1A); EC 2.7.7.15
9. CDP-Choline + DG(18:1(11Z)/22:6(4Z,7Z,10Z,13Z,16Z,19Z)/0:0) => Cytidine monophosphate + Hydrogen Ion + PC(18:1(11Z)/22:6(4Z,7Z,10Z,13Z,16Z,19Z)); catalyst: Choline/ethanolaminephosphotransferase 1 (CEPT1)
10. PS(18:1(11Z)/22:6(4Z,7Z,10Z,13Z,16Z,19Z)) => Carbon dioxide + PE(18:1(11Z)/22:6(4Z,7Z,10Z,13Z,16Z,19Z)); catalyst: Phosphatidylserine decarboxylase proenzyme (PISD)

## Proteins
Phosphatidylethanolamine N-methyltransferase (PEMT, Q9UBM1); Phosphatidylserine decarboxylase proenzyme (PISD, Q9UG56); Ethanolamine-phosphate cytidylyltransferase (PCYT2, Q99447); Choline/ethanolaminephosphotransferase 1 (CEPT1, Q9Y6K0); Choline kinase alpha (CHKA, P35790); Choline-phosphate cytidylyltransferase A (PCYT1A, P49585)

## Metabolites
Adenosine diphosphate; Adenosine triphosphate; CDP-Choline; CDP-Ethanolamine; Carbon dioxide; Choline; Cytidine monophosphate; Cytidine triphosphate; DG(18:1(11Z)/22:6(4Z,7Z,10Z,13Z,16Z,19Z)/0:0); Ethanolamine; Hydrogen Ion; O-Phosphoethanolamine; PC(18:1(11Z)/22:6(4Z,7Z,10Z,13Z,16Z,19Z)); PE(18:1(11Z)/22:6(4Z,7Z,10Z,13Z,16Z,19Z)); PE-NMe(18:1(11Z)/22:6(4Z,7Z,10Z,13Z,16Z,19Z)); PE-NMe2(18:1(11Z)/22:6(4Z,7Z,10Z,13Z,16Z,19Z)); PS(18:1(11Z)/22:6(4Z,7Z,10Z,13Z,16Z,19Z)); Phosphorylcholine; Pyrophosphate; S-Adenosylhomocysteine; S-Adenosylmethionine

## References
PMID 19915674, PMID 22791820, PMID 10893425, PMID 24387990, PMID 24387991, PMID 7918629, PMID 9083101, PMID 14702039